One subsystem of SRR9206510.asm1 (Gibbons-Lab/2021_microbiome_course_data), a genome-scale metabolic model of an organism or community that the file does not name: 8 reactions and 16 genes.
The model file names no subsystems; reactions are grouped by the subsystem or pathway that their identifiers have in BiGG, VMH, KEGG or MetaCyc, so a group may be only a fragment of its pathway.

reaction | equation | compartment | EC | gene rule | PMID
Glutaminase | L-Glutamine + H2O => L-Glutamate + Ammonium | periplasm | 1.4.1.13, 1.4.7.1, 3.5.1.2, 3.5.1.38, 4.3.3.6, 6.3.4.2, 6.3.5.2, 6.3.5.4, 6.3.5.5 | k141_129_20 or k141_25_92 | -
Glutamine synthetase | ATP + L-Glutamate + Ammonium => ADP + L-Glutamine + H+ + Phosphate | cytosol | 6.3.1.2 | k141_93_134 | -
Glutaminase | L-Glutamine + H2O => L-Glutamate + Ammonium | cytosol | 1.4.1.13, 1.4.7.1, 3.5.1.2, 3.5.1.38, 4.3.3.6, 6.3.4.2, 6.3.5.2, 6.3.5.4, 6.3.5.5 | k141_129_20 or k141_14_23 or k141_155_83 or k141_155_94 or k141_25_99 or k141_67_38 or k141_67_39 or k141_93_118 | -
Glutamate Decarboxylase | L-Glutamate + H+ => 4-Aminobutanoate + CO2 | cytosol | 4.1.1.15 | k141_14_24 or k141_94_31 | -
Glutamate dehydrogenase  NAD | L-Glutamate + H2O + NAD+ <=> 2-Oxoglutarate + H+ + NADH + Ammonium | cytosol | 1.4.1.2, 1.4.1.3, 1.4.1.4 | k141_117_94 | -
Glutamate dehydrogenase (NADP) | L-Glutamate + H2O + NADP+ <=> 2-Oxoglutarate + H+ + NADPH + Ammonium | cytosol | 1.4.1.13, 1.4.1.3, 1.4.1.4 | k141_117_94 or (k141_155_83 and k141_67_42) | -
Glutamate synthase  NADH2 | 2-Oxoglutarate + L-Glutamine + H+ + NADH => 2 L-Glutamate + NAD+ | cytosol | 1.4.1.14 | k141_155_83 or k141_3_47 or k141_67_42 or (k141_67_42 and k141_67_43) | -
Glutamate synthase (NADPH) | 2-Oxoglutarate + L-Glutamine + H+ + NADPH => 2 L-Glutamate + NADP+ | cytosol | 1.4.1.13 | k141_155_83 or k141_3_47 or k141_67_42 or (k141_155_83 and k141_67_42) or (k141_67_42 and k141_67_43) | -

Genes: k141_93_134, k141_14_24, k141_94_31, k141_117_94, k141_155_83, k141_67_42, k141_129_20, k141_14_23, k141_155_94, k141_25_99, k141_67_38, k141_67_39, k141_93_118, k141_25_92, k141_3_47, k141_67_43

Subsystem: Glutamate metabolism